One subsystem of Lactobacillus amylovorus CAG:719 (Tjmoutinho/Lactobacillus), a genome-scale metabolic model of Lactobacillus amylovorus CAG:719: 7 reactions and 3 genes.
The model file names no subsystems; reactions are grouped by the subsystem or pathway that their identifiers have in BiGG, VMH, KEGG or MetaCyc, so a group may be only a fragment of its pathway.

1. rxn04723, EC 1.2.1.-
   H2O + NAD + 3-Methylsalicylaldehyde <=> NADH + 2 H+ + 3-Methylsalicylate  (cytosol)
   Genes: 1263084_._3_._peg_._1681

2. (2-naphthyl)methanol:NAD+ oxidoreductase, EC 1.1.1.1
   NAD + (2-Naphthyl)methanol <=> NADH + H+ + 2-Naphthaldehyde  (cytosol)
   Genes: 1263084_._3_._peg_._1092 or 1263084_._3_._peg_._1691

3. rxn04737, EC 1.2.1.-
   H2O + NAD + 2-Naphthaldehyde <=> NADH + 2 H+ + 2-Naphthoic acid  (cytosol)
   Genes: 1263084_._3_._peg_._1681

4. salicylaldehyde:NAD+ oxidoreductase, EC 1.2.1.-, 1.2.1.65
   H2O + NAD + Salicylaldehyde <=> NADH + 2 H+ + SALC  (cytosol)
   Genes: 1263084_._3_._peg_._1681

5. 1-hydroxymethylnaphthalene:NAD+ oxidoreductase, EC 1.1.1.1
   NAD + 1-Naphthalenemethanol <=> NADH + H+ + 1-Naphthaldehyde  (cytosol)
   Genes: 1263084_._3_._peg_._1092 or 1263084_._3_._peg_._1691

6. rxn04727, EC 1.2.1.-
   H2O + NAD + 1-Naphthaldehyde <=> NADH + 2 H+ + 1-Naphthoic acid  (cytosol)
   Genes: 1263084_._3_._peg_._1681

7. rxn04744, EC 1.2.1.-
   H2O + NAD + 4-Hydroxymethylsalicylaldehyde <=> NADH + 2 H+ + 4-Hydroxymethylsalicylate  (cytosol)
   Genes: 1263084_._3_._peg_._1681

Subsystem: Naphthalene degradation